Organism: Homo sapiens
Category: Metabolic

Description
A triglyceride (TG, triacylglycerol, TAG, or triacylglyceride) is an ester derived from glycerol and three fatty acids. Triglycerides are the main constituents of body fat in humans and other animals, as well as vegetable fat. They are also present in the blood to enable the bidirectional transference of adipose fat and blood glucose from the liver, and are a major component of human skin oils. (Wikipedia) De novo biosynthesis of triglycerides is also known as the phosphatidic acid pathway, and it is mainly associated with the liver and adipose tissue. All membrane-localized enzymes are coloured dark green in the image. First, dihydroxyacetone phosphate (or glycerone phosphate) from glycolysis is used by the cytosolic enzyme glycerol-3-phosphate dehydrogenase [NAD(+)] to synthesize sn-glycerol 3-phosphate. Second, the mitochondrial outer membrane enzyme glycerol-3-phosphate acyltransferase esterifies an acyl-group to the sn-1 position of sn-glycerol 3-phosphate to form 1-acyl-sn-glycerol 3-phosphate (lysophosphatidic acid or LPA). The next three steps are localized to the endoplasmic reticulum membrane. The enzyme 1-acyl-sn-glycerol-3-phosphate acyltransferase converts LPA into phosphatidic acid (1,2-diacyl-sn-glycerol 3-phosphate) by esterifying an acyl-group to the sn-2 position of the glycerol backbone. Next, magnesium-dependent phosphatidate phosphatase catalyzes the conversion of phosphatidic acid into diacylglycerol. Last, the enzyme diacylglycerol O-acyltransferase synthesizes triacylglycerol from diacylglycerol and a fatty acyl-CoA.

Proteins
Glycerol-3-phosphate acyltransferase 1, mitochondrial (GPAM, Q9HCL2); Glycerol-3-phosphate dehydrogenase [NAD(+)], cytoplasmic (GPD1, P21695); 1-acyl-sn-glycerol-3-phosphate acyltransferase alpha (AGPAT1, Q99943); Diacylglycerol O-acyltransferase 1 (DGAT1, O75907); Phosphatidate phosphatase LPIN1 (LPIN1, Q14693)

Metabolites
Coenzyme A; DG(20:0/20:3(8Z,11Z,14Z)/0:0); Dihomo-gamma-Linolenoyl-CoA; Dihydroxyacetone phosphate; Eicosanoyl-CoA; Erucoyl-CoA; Glycerol 3-phosphate; Hydrogen Ion; LPA(20:0/0:0); NAD; NADH; PA(20:0/20:3(8Z,11Z,14Z)); Phosphate; TG(20:0/20:3(8Z,11Z,14Z)/22:1(13Z)); Water

Reactions and transport
1. NADH + Dihydroxyacetone phosphate + Hydrogen Ion => NAD + Glycerol 3-phosphate; catalyst: Glycerol-3-phosphate dehydrogenase [NAD(+)], cytoplasmic (GPD1)
2. Eicosanoyl-CoA + Glycerol 3-phosphate => Coenzyme A + LPA(20:0/0:0); catalyst: Glycerol-3-phosphate acyltransferase 1, mitochondrial (GPAM)
3. LPA(20:0/0:0) + Dihomo-gamma-Linolenoyl-CoA => Coenzyme A + PA(20:0/20:3(8Z,11Z,14Z)); catalyst: 1-acyl-sn-glycerol-3-phosphate acyltransferase alpha (AGPAT1)
4. Water + PA(20:0/20:3(8Z,11Z,14Z)) => DG(20:0/20:3(8Z,11Z,14Z)/0:0) + Phosphate; catalyst: Phosphatidate phosphatase LPIN1 (LPIN1)
5. DG(20:0/20:3(8Z,11Z,14Z)/0:0) + Erucoyl-CoA => Coenzyme A + TG(20:0/20:3(8Z,11Z,14Z)/22:1(13Z)); catalyst: Diacylglycerol O-acyltransferase 1 (DGAT1)

Linked pathways
Glycolysis via Dihydroxyacetone phosphate

References
PMID 18238778, PMID 21873652, PMID 16214399, PMID 8944226, PMID 24549054, PMID 7772607, PMID 14702039, PMID 17974005

Pathway: De Novo Triacylglycerol Biosynthesis TG(20:0/20:3(8Z,11Z,14Z)/22:1(13Z)) (SMP0033842, PW034744)